iCHO3K_cho_generic (LewisLabUCSD/iCHO3K): TRANSPORT, MITOCHONDRIAL (part 3 of 3)
Organism: an organism or community that the file does not name
472 reactions and 110 genes.

312. SameRxns030
   tetracosatetraenoyl coenzyme a [mitochondrion] ⇌ tetracosatetraenoyl coenzyme a [cytosol]

313. SameRxns032
   octadecanoate (n-c18:0) [mitochondrion] ⇌ octadecanoate (n-c18:0) [extracellular space]

314. SameRxns033
   arachidate [mitochondrion] ⇌ arachidic acid [extracellular space]

315. SameRxns046
   hydroxypyruvate [mitochondrion] ⇌ hydroxypyruvate [cytosol]

316. SameRxns088
   nmn c11h14n2o8p [mitochondrion] ⇌ nmn c11h14n2o8p [cytosol]

317. SameRxns090
   nicotinate d-ribonucleotide [mitochondrion] ⇌ nicotinate d-ribonucleotide [cytosol]

318. SameRxns091
   deamino-nad+ [mitochondrion] ⇌ deamino-nad+ [cytosol]

319. SameRxns092
   alpha-d-ribose 5-phosphate [mitochondrion] ⇌ alpha-d-ribose 5-phosphate [cytosol]

320. SameRxns100
   didp; 2'-deoxyinosine-5'-diphosphate(3-) [mitochondrion] ⇌ didp; 2'-deoxyinosine-5'-diphosphate(3-) [cytosol]

321. SameRxns101
   ditp(4-) [mitochondrion] ⇌ ditp(4-) [cytosol]

322. SameRxns102
   idp(3-) [mitochondrion] ⇌ idp c10h11n4o11p2 [cytosol]

323. SameRxns104
   gmp(3-) [mitochondrion] ⇌ gmp c10h12n5o8p [cytosol]

324. SameRxns105
   IMP [mitochondrion] ⇌ imp c10h11n4o8p [extracellular space]

325. SameRxns135
   xanthurenic acid [mitochondrion] ⇌ xanthurenic acid [cytosol]

326. Thiocyanate transport via diffusion (mitochondrial)
   thiocyanate [mitochondrion] → thiocyanate [cytosol]

327. Transport of 7Z, 10Z-Hexadecadienoic Acid into Cytosol
   proton [cytosol] + 7z,10z-hexadecadienoic acid [mitochondrion] → proton [mitochondrion] + 7z,10z-hexadecadienoic acid [cytosol]
   Genes: 100772970

328. 5,6,7,8-Tetrahydrofolate transport, diffusion, mitochondrial
   5,6,7,8-tetrahydrofolate [cytosol] ⇌ 5,6,7,8-tetrahydrofolate [mitochondrion]

329. Thiamine monophosphate transport, mitochondrial
   h2o [mitochondrion] + thiamin monophosphate [cytosol] ⇌ h2o [cytosol] + thiamin monophosphate [mitochondrion]

330. Thiamine diphosphate transport in via anion antiport, mitochondria
   2 h2o [mitochondrion] + thiamine diphosphate [cytosol] → 2 h2o [cytosol] + thiamine diphosphate [mitochondrion]
   Genes: 100769919

331. Thiamine transport in via proton symport, mitochondrial
   proton [cytosol] + thiamin [cytosol] → proton [mitochondrion] + thiamin [mitochondrion]

332. thymd transport
   thymidine c10h14n2o5 [cytosol] ⇌ thymidine c10h14n2o5 [mitochondrion]
   Genes: 100754792

333. Active transport
   oxidized thioredoxin [cytosol] → oxidized thioredoxin [mitochondrion]

334. Uridine facilitated transport in mitochondria
   uridine [cytosol] ⇌ uridine [mitochondrion]
   Genes: 100754792

335. UTP diffusion in mitochondrion
   Uridine 5'-triphosphate [cytosol] ⇌ Uridine 5'-triphosphate [mitochondrion]
   Genes: 100764208

336. Valine reversible mitochondrial transport
   l-valine [cytosol] ⇌ l-valine [mitochondrion]

337. Vitamin D2 transport from mitochondria
   vitamin d2; ergocalciferol [mitochondrion] ⇌ vitamin d2; ergocalciferol [cytosol]

338. 27 hydroxy cholesterol transport
   27-hydroxycholesterol [endoplasmic reticulum] ⇌ 27-hydroxycholesterol [mitochondrion]

339. lipid, flip-flop intracellular transport
   3alpha,7alpha-dihydroxy-5beta-cholestane [cytosol] ⇌ 3alpha,7alpha-dihydroxy-5beta-cholestane [mitochondrion]

340. lipid, flip-flop intracellular transport
   3alpha,7alpha,12alpha-trihydroxy-5beta-cholestane [cytosol] ⇌ 3alpha,7alpha,12alpha-trihydroxy-5beta-cholestane [mitochondrion]

341. transport of ubiquinol into cytosol
   ubiquinol-10 [mitochondrion] ⇌ ubiquinol-10 [cytosol]

342. transport of ubiquinone into mitochondria
   ubiquinone-10 [cytosol] ⇌ ubiquinone-10 [mitochondrion]

343. GTP/GDP transport, mitochondrial
   gtp c10h12n5o14p3 [cytosol] + gdp c10h12n5o11p2 [mitochondrion] ⇌ gdp c10h12n5o11p2 [cytosol] + gtp c10h12n5o14p3 [mitochondrion]

344. Free diffusion
   ammonium [cytosol] ⇌ ammonium [mitochondrion]

345. Active transport
   putrescine [mitochondrion] ⇌ putrescine [cytosol]

346. Postulated transport reaction
   thymine c5h6n2o2 [cytosol] → thymine c5h6n2o2 [mitochondrion]

347. Postulated transport reaction
   3-phospho-d-glycerate [mitochondrion] → 3-phospho-d-glycerate [cytosol]

348. Free diffusion
   bicarbonate [cytosol] ⇌ bicarbonate [mitochondrion]

349. dGMP transport (Facilitated diffusion)
   dgmp c10h12n5o7p [mitochondrion] → dgmp c10h12n5o7p [cytosol]

350. Folate facilitated diffusion, mitochondrial
   folate [cytosol] → folate [mitochondrion]
   Genes: 100689360

351. Facilitated diffusion
   pantetheine [mitochondrion] ⇌ pantetheine [cytosol]

352. 5,6-dihydrothymine facilitated diffusion, mitochondrial
   5,6-dihydrothymine [mitochondrion] → 5,6-dihydrothymine [cytosol]

353. Postulated transport reaction
   3alpha,7alpha,26-trihydroxy-5beta-cholestane [mitochondrion] ⇌ 3alpha,7alpha,26-trihydroxy-5beta-cholestane [cytosol]

354. Tyrosine Vesicular transport
   l-tyrosine [cytosol] → l-tyrosine [mitochondrion]

355. dTMP facilitated diffusion, mitochondrial
   dtmp c10h13n2o8p [cytosol] ⇌ dtmp c10h13n2o8p [mitochondrion]

356. Postulated transport reaction
   propanoyl-coa [cytosol] ⇌ propanoyl-coa [mitochondrion]

357. Transport reaction
   l-alanine [cytosol] → l-alanine [mitochondrion]

358. Transport reaction
   l-serine [cytosol] ⇌ l-serine [mitochondrion]

359. Transport reaction
   l-methionine [cytosol] → l-methionine [mitochondrion]

360. Transport reaction
   l-cysteine [cytosol] → l-cysteine [mitochondrion]

361. Transport reaction
   l-threonine [cytosol] → l-threonine [mitochondrion]

362. Active transport
   reduced thioredoxin [cytosol] → reduced thioredoxin [mitochondrion]

363. Postulated transport reaction
   octadecenoyl-coa (n-c18:1coa) [cytosol] ⇌ octadecenoyl-coa (n-c18:1coa) [mitochondrion]

364. Postulated transport reaction
   hexadec-2-enoyl-CoA [cytosol] ⇌ hexadec-2-enoyl-CoA [mitochondrion]

365. FAD/FADH2 transport reaction
   flavin adenine dinucleotide oxidized [cytosol] + flavin adenine dinucleotide reduced [mitochondrion] ⇌ flavin adenine dinucleotide reduced [cytosol] + flavin adenine dinucleotide oxidized [mitochondrion]

366. Postulated transport reaction
   l 2 aminoadipate 6 semialdehyde c6h11no3 [cytosol] + l 2 aminoadipate c6h10no4 [mitochondrion] ⇌ l 2 aminoadipate 6 semialdehyde c6h11no3 [mitochondrion] + l 2 aminoadipate c6h10no4 [cytosol]

367. L-sulfolactate transport, mitochondrial
   (s)-3-sulfonatolactate(2-) [cytosol] ⇌ (s)-3-sulfonatolactate(2-) [mitochondrion]
   Genes: 100772235

368. Transport of Perillyl aldehyde, Mitochondrial
   perillyl aldehyde [cytosol] ⇌ perillyl aldehyde [mitochondrion]

369. Transport of 13'-carboxy-alpha-tocotrienol, mitochondrial
   13'-carboxy-alpha-tocotrienol [endoplasmic reticulum] ⇌ 13'-carboxy-alpha-tocotrienol [mitochondrion]

370. Transport of trans-vaccenate, mitochondrial
   trans-vaccenate [peroxisome] ⇌ trans-vaccenate [mitochondrion]

371. Transport of cervonic acid, mitochondrial
   cervonic acid, c22:6 n-3 [peroxisome] ⇌ cervonic acid, c22:6 n-3 [mitochondrion]

372. Transport of c8:1fatty acyl-carnitine, mitochondrial
   c8:1fatty acyl-carnitine, derived from c18:4 [peroxisome] ⇌ c8:1fatty acyl-carnitine, derived from c18:4 [mitochondrion]

373. Transport of damp, mitochondrial
   damp(2-) [nucleus] ⇌ damp(2-) [mitochondrion]

374. Transport of 17alpha,20alpha-dihydroxycholesterol, mitochondrial
   17alpha,20alpha-dihydroxycholesterol [endoplasmic reticulum] ⇌ 17alpha,20alpha-dihydroxycholesterol [mitochondrion]

375. Transport of 5beta-cholestan-3alpha,7alpha,12alpha,24(s)-tetrol, mitochondrial
   5beta-cholestan-3alpha,7alpha,12alpha,24(s)-tetrol [cytosol] ⇌ 5beta-cholestan-3alpha,7alpha,12alpha,24(s)-tetrol [mitochondrion]

376. Transport of 5beta-cholestane-3alpha,7alpha,24-triol, mitochondrial
   5beta-cholestane-3alpha,7alpha,24-triol [cytosol] ⇌ 5beta-cholestane-3alpha,7alpha,24-triol [mitochondrion]

377. Transport of tetrahca, mitochondrial
   tetrahca [cytosol] ⇌ tetrahca [mitochondrion]

378. Transport of 3,7,24thca, mitochondrial
   3,7,24thca [cytosol] ⇌ 3,7,24thca [mitochondrion]

379. HMR 8505
   (s)-lactaldehyde [cytosol] ⇌ (s)-lactaldehyde [mitochondrion]

380. HMR 8510
   (r)-s-lactoylglutathionate(1-) [cytosol] ⇌ (r)-s-lactoylglutathionate(1-) [mitochondrion]

381. HMR_8562
   indole 3 acetaldehyde c10h9no [cytosol] ⇌ indole 3 acetaldehyde c10h9no [mitochondrion]

382. HMR_8785
   imidazole-4-acetaldehyde [cytosol] ⇌ imidazole-4-acetaldehyde [mitochondrion]

383. Transport of Phosphatidyl Glycerol Phosphate, Mitochondrial
   phosphatidyl glycerol phosphate [mitochondrion] ⇌ phosphatidyl glycerol phosphate [cytosol]

384. Transport of Phosphatidylglycerol, Endoplasmatic Reticulum
   phosphatidylglycerol(1-) [mitochondrion] ⇌ phosphatidylglycerol(1-) [cytosol]

385. HMR 0587
   cardiolipin [cytosol] ⇌ cardiolipin [mitochondrion]

386. HMR 0962
   5-hydroperoxy-6-trans-8,11,14-cis-eicosatetraenoate [cytosol] ⇌ 5(s)-hydroperoxyeicosatetraenoic acid [mitochondrion]

387. HMR_6431
   13'-carboxy-alpha-tocotrienol [cytosol] → 13'-carboxy-alpha-tocotrienol [mitochondrion]

388. HMR_6438
   alpha-Cehc [cytosol] ⇌ alpha-Cehc [mitochondrion]

389. HMR_6454
   gama-carboxyethyl-hydroxychroman [mitochondrion] → gama-carboxyethyl-hydroxychroman [cytosol]

390. arginine mitochondrial transport via ornithine carrier
   l-argininium(1+) [cytosol] + proton [mitochondrion] ⇌ proton [cytosol] + l-argininium(1+) [mitochondrion]
   Genes: 100773024

391. Mitochondrial Carrier (MC) TCDB:2.A.29.19.1
   proton [cytosol] + l-argininium(1+) [mitochondrion] + l-lysinium(1+) [cytosol] → l-argininium(1+) [cytosol] + proton [mitochondrion] + l-lysinium(1+) [mitochondrion]
   Genes: 100758204

392. Mitochondrial Carrier (MC) TCDB:2.A.29.19.1
   l-argininium(1+) [cytosol] + proton [cytosol] + l-lysinium(1+) [mitochondrion] → proton [mitochondrion] + l-argininium(1+) [mitochondrion] + l-lysinium(1+) [cytosol]
   Genes: 100758204

393. Mitochondrial Carrier (MC) TCDB:2.A.29.19.1
   proton [cytosol] + l-argininium(1+) [mitochondrion] + ornithine [cytosol] → l-argininium(1+) [cytosol] + proton [mitochondrion] + ornithine [mitochondrion]
   Genes: 100758204

394. Mitochondrial Carrier (MC) TCDB:2.A.29.19.1
   l-argininium(1+) [cytosol] + proton [cytosol] + ornithine [mitochondrion] → proton [mitochondrion] + l-argininium(1+) [mitochondrion] + ornithine [cytosol]
   Genes: 100758204

395. Mitochondrial Carrier (MC) TCDB:2.A.29.19.1
   proton [cytosol] + l-argininium(1+) [mitochondrion] + l-histidine [cytosol] → l-argininium(1+) [cytosol] + proton [mitochondrion] + l-histidine [mitochondrion]
   Genes: 100758204

396. Mitochondrial Carrier (MC) TCDB:2.A.29.19.1
   l-argininium(1+) [cytosol] + proton [cytosol] + l-histidine [mitochondrion] → proton [mitochondrion] + l-argininium(1+) [mitochondrion] + l-histidine [cytosol]
   Genes: 100758204

397. Mitochondrial Carrier (MC) TCDB:2.A.29.19.1
   l-citrulline [cytosol] + proton [cytosol] + l-argininium(1+) [mitochondrion] → l-argininium(1+) [cytosol] + proton [mitochondrion] + l-citrulline [mitochondrion]
   Genes: 100758204

398. Mitochondrial Carrier (MC) TCDB:2.A.29.19.1
   l-argininium(1+) [cytosol] + proton [cytosol] + l-citrulline [mitochondrion] → l-citrulline [cytosol] + proton [mitochondrion] + l-argininium(1+) [mitochondrion]
   Genes: 100758204

399. citrulline mitochondrial transport via proton antiport
   proton [cytosol] + l-citrulline [mitochondrion] ⇌ l-citrulline [cytosol] + proton [mitochondrion]
   Genes: 100773024

400. citrulline mitochondrial transport via proton antiport
   l-citrulline [mitochondrion] ⇌ l-citrulline [cytosol]
   Genes: 100773024

401. ornithine mitochondrial transport exchange with citrulline
   l-citrulline [cytosol] + proton [cytosol] + ornithine [mitochondrion] ⇌ proton [mitochondrion] + ornithine [cytosol] + l-citrulline [mitochondrion]
   Genes: 100773024 or 100758204

402. Citruline/ornithine carrier, mitochondrial
   l-citrulline [cytosol] + ornithine [mitochondrion] ⇌ ornithine [cytosol] + l-citrulline [mitochondrion]
   Genes: 100758204

403. Mitochondrial Carrier (MC) TCDB:2.A.29.19.1
   proton [cytosol] + l-lysinium(1+) [cytosol] + l-citrulline [mitochondrion] → l-citrulline [cytosol] + proton [mitochondrion] + l-lysinium(1+) [mitochondrion]
   Genes: 100758204

404. Mitochondrial Carrier (MC) TCDB:2.A.29.19.1
   l-citrulline [cytosol] + proton [cytosol] + l-lysinium(1+) [mitochondrion] → proton [mitochondrion] + l-lysinium(1+) [cytosol] + l-citrulline [mitochondrion]
   Genes: 100758204

405. Mitochondrial Carrier (Mc) Tcdb:2.A.29.19.1
   proton [cytosol] + ornithine [cytosol] + l-citrulline [mitochondrion] → l-citrulline [cytosol] + proton [mitochondrion] + ornithine [mitochondrion]
   Genes: 100758204

406. Mitochondrial Carrier (MC) TCDB:2.A.29.19.1
   l-citrulline [cytosol] + proton [cytosol] + l-histidine [mitochondrion] → proton [mitochondrion] + l-histidine [cytosol] + l-citrulline [mitochondrion]
   Genes: 100758204

407. Histidine mitochondrial Carrier (MC) TCDB:2.A.29.19.1
   proton [cytosol] + l-histidine [cytosol] → proton [mitochondrion] + l-histidine [mitochondrion]
   Genes: 100758204

408. Mitochondrial Carrier (MC) TCDB:2.A.29.19.1
   proton [cytosol] + l-lysinium(1+) [cytosol] + l-histidine [mitochondrion] → proton [mitochondrion] + l-histidine [cytosol] + l-lysinium(1+) [mitochondrion]
   Genes: 100758204

409. Mitochondrial Carrier (MC) TCDB:2.A.29.19.1
   proton [cytosol] + l-histidine [cytosol] + l-lysinium(1+) [mitochondrion] → proton [mitochondrion] + l-lysinium(1+) [cytosol] + l-histidine [mitochondrion]
   Genes: 100758204

410. Mitochondrial Carrier (MC) TCDB:2.A.29.19.1
   proton [cytosol] + ornithine [cytosol] + l-histidine [mitochondrion] → proton [mitochondrion] + l-histidine [cytosol] + ornithine [mitochondrion]
   Genes: 100758204

411. Mitochondrial Carrier (MC) TCDB:2.A.29.19.1
   proton [cytosol] + l-histidine [cytosol] + ornithine [mitochondrion] → proton [mitochondrion] + ornithine [cytosol] + l-histidine [mitochondrion]
   Genes: 100758204

412. Mitochondrial Carrier (MC) TCDB:2.A.29.19.1
   proton [cytosol] + l-histidine [mitochondrion] → proton [mitochondrion] + l-histidine [cytosol]
   Genes: 100758204

413. ornithine mitochondrial transport via proton antiport
   proton [cytosol] + ornithine [mitochondrion] ⇌ proton [mitochondrion] + ornithine [cytosol]
   Genes: 100773024

414. Mitochondrial Carrier (MC) TCDB:2.A.29.19.1
   proton [cytosol] + ornithine [cytosol] + l-lysinium(1+) [mitochondrion] → proton [mitochondrion] + l-lysinium(1+) [cytosol] + ornithine [mitochondrion]
   Genes: 100758204

415. Lysine mitochondrial transport via ornithine carrier
   proton [mitochondrion] + l-lysinium(1+) [cytosol] ⇌ proton [cytosol] + l-lysinium(1+) [mitochondrion]
   Genes: 100773024

416. Mitochondrial Carrier (MC) TCDB:2.A.29.19.1
   proton [cytosol] + l-lysinium(1+) [cytosol] + ornithine [mitochondrion] → proton [mitochondrion] + ornithine [cytosol] + l-lysinium(1+) [mitochondrion]
   Genes: 100758204

417. dADP transport via dCDP antiport
   dadp c10h12n5o9p2 [cytosol] + dcdp c9h12n3o10p2 [mitochondrion] ⇌ dadp c10h12n5o9p2 [mitochondrion] + dcdp c9h12n3o10p2 [cytosol]
   Genes: 100769919

418. dADP transport via dGDP antiport
   dadp c10h12n5o9p2 [cytosol] + dgdp c10h12n5o10p2 [mitochondrion] ⇌ dgdp c10h12n5o10p2 [cytosol] + dadp c10h12n5o9p2 [mitochondrion]
   Genes: 100769919

419. dUTP transport via dADP antiport
   dadp c10h12n5o9p2 [mitochondrion] + dutp c9h11n2o14p3 [cytosol] → dadp c10h12n5o9p2 [cytosol] + dutp c9h11n2o14p3 [mitochondrion]
   Genes: 100769919

420. dADP transport via ADP antiport
   adp c10h12n5o10p2 [mitochondrion] + dadp c10h12n5o9p2 [cytosol] → adp c10h12n5o10p2 [cytosol] + dadp c10h12n5o9p2 [mitochondrion]
   Genes: 100769919

421. dTTP transport via dADP antiport
   dadp c10h12n5o9p2 [mitochondrion] + dttp c10h13n2o14p3 [cytosol] → dadp c10h12n5o9p2 [cytosol] + dttp c10h13n2o14p3 [mitochondrion]
   Genes: 100769919

422. dADP transport via ATP antiport
   atp c10h12n5o13p3 [mitochondrion] + dadp c10h12n5o9p2 [cytosol] → atp c10h12n5o13p3 [cytosol] + dadp c10h12n5o9p2 [mitochondrion]
   Genes: 100769919

423. dCTP transport via dADP antiport
   dctp c9h12n3o13p3 [cytosol] + dadp c10h12n5o9p2 [mitochondrion] → dadp c10h12n5o9p2 [cytosol] + dctp c9h12n3o13p3 [mitochondrion]
   Genes: 100769919

424. dADP transport via dUDP antiport
   dadp c10h12n5o9p2 [cytosol] + dudp c9h11n2o11p2 [mitochondrion] ⇌ dadp c10h12n5o9p2 [mitochondrion] + dudp c9h11n2o11p2 [cytosol]
   Genes: 100769919

425. dGTP transport via dADP antiport
   dgtp c10h12n5o13p3 [cytosol] + dadp c10h12n5o9p2 [mitochondrion] → dadp c10h12n5o9p2 [cytosol] + dgtp c10h12n5o13p3 [mitochondrion]
   Genes: 100769919

426. dADP transport via dTDP antiport
   dadp c10h12n5o9p2 [cytosol] + dtdp c10h13n2o11p2 [mitochondrion] ⇌ dadp c10h12n5o9p2 [mitochondrion] + dtdp c10h13n2o11p2 [cytosol]
   Genes: 100769919

427. dATP transport via dADP antiport
   datp c10h12n5o12p3 [cytosol] + dadp c10h12n5o9p2 [mitochondrion] → dadp c10h12n5o9p2 [cytosol] + datp c10h12n5o12p3 [mitochondrion]
   Genes: 100769919

428. dUDP transport via dTDP antiport
   dtdp c10h13n2o11p2 [mitochondrion] + dudp c9h11n2o11p2 [cytosol] ⇌ dtdp c10h13n2o11p2 [cytosol] + dudp c9h11n2o11p2 [mitochondrion]
   Genes: 100769919

429. dTDP transport via ATP antiport
   atp c10h12n5o13p3 [mitochondrion] + dtdp c10h13n2o11p2 [cytosol] → atp c10h12n5o13p3 [cytosol] + dtdp c10h13n2o11p2 [mitochondrion]
   Genes: 100769919

430. dTDP transport via dGTP antiport
   dgdp c10h12n5o10p2 [mitochondrion] + dtdp c10h13n2o11p2 [cytosol] ⇌ dgdp c10h12n5o10p2 [cytosol] + dtdp c10h13n2o11p2 [mitochondrion]
   Genes: 100769919

431. dUDP transport via dGDP antiport
   dgdp c10h12n5o10p2 [mitochondrion] + dudp c9h11n2o11p2 [cytosol] ⇌ dgdp c10h12n5o10p2 [cytosol] + dudp c9h11n2o11p2 [mitochondrion]
   Genes: 100769919

432. dCDP transport via dGDP antiport
   dcdp c9h12n3o10p2 [cytosol] + dgdp c10h12n5o10p2 [mitochondrion] ⇌ dgdp c10h12n5o10p2 [cytosol] + dcdp c9h12n3o10p2 [mitochondrion]
   Genes: 100769919

433. dUDP transport via dCDP antiport
   dcdp c9h12n3o10p2 [mitochondrion] + dudp c9h11n2o11p2 [cytosol] ⇌ dcdp c9h12n3o10p2 [cytosol] + dudp c9h11n2o11p2 [mitochondrion]
   Genes: 100769919

434. dTDP transport via dCDP antiport
   dcdp c9h12n3o10p2 [mitochondrion] + dtdp c10h13n2o11p2 [cytosol] ⇌ dcdp c9h12n3o10p2 [cytosol] + dtdp c10h13n2o11p2 [mitochondrion]
   Genes: 100769919

435. dCDP transport via ADP antiport
   adp c10h12n5o10p2 [mitochondrion] + dcdp c9h12n3o10p2 [cytosol] → adp c10h12n5o10p2 [cytosol] + dcdp c9h12n3o10p2 [mitochondrion]
   Genes: 100769919

436. dATP transport via dCDP antiport
   datp c10h12n5o12p3 [cytosol] + dcdp c9h12n3o10p2 [mitochondrion] → datp c10h12n5o12p3 [mitochondrion] + dcdp c9h12n3o10p2 [cytosol]
   Genes: 100769919

437. dCDP transport via ATP antiport
   atp c10h12n5o13p3 [mitochondrion] + dcdp c9h12n3o10p2 [cytosol] → atp c10h12n5o13p3 [cytosol] + dcdp c9h12n3o10p2 [mitochondrion]
   Genes: 100769919

438. dUTP transport via dCDP antiport
   dcdp c9h12n3o10p2 [mitochondrion] + dutp c9h11n2o14p3 [cytosol] → dcdp c9h12n3o10p2 [cytosol] + dutp c9h11n2o14p3 [mitochondrion]
   Genes: 100769919

439. dTTP transport via dCDP antiport
   dcdp c9h12n3o10p2 [mitochondrion] + dttp c10h13n2o14p3 [cytosol] → dcdp c9h12n3o10p2 [cytosol] + dttp c10h13n2o14p3 [mitochondrion]
   Genes: 100769919

440. dCTP transport via dCDP antiport
   dctp c9h12n3o13p3 [cytosol] + dcdp c9h12n3o10p2 [mitochondrion] → dctp c9h12n3o13p3 [mitochondrion] + dcdp c9h12n3o10p2 [cytosol]
   Genes: 100769919

441. dGTP transport via dCDP antiport
   dgtp c10h12n5o13p3 [cytosol] + dcdp c9h12n3o10p2 [mitochondrion] → dgtp c10h12n5o13p3 [mitochondrion] + dcdp c9h12n3o10p2 [cytosol]
   Genes: 100769919

442. dUTP transport via dTDP antiport
   dtdp c10h13n2o11p2 [mitochondrion] + dutp c9h11n2o14p3 [cytosol] → dtdp c10h13n2o11p2 [cytosol] + dutp c9h11n2o14p3 [mitochondrion]
   Genes: 100769919

443. dTDP transport via ADP antiport
   adp c10h12n5o10p2 [mitochondrion] + dtdp c10h13n2o11p2 [cytosol] → adp c10h12n5o10p2 [cytosol] + dtdp c10h13n2o11p2 [mitochondrion]
   Genes: 100769919

444. dTTP transport via dTDP antiport
   dtdp c10h13n2o11p2 [mitochondrion] + dttp c10h13n2o14p3 [cytosol] → dtdp c10h13n2o11p2 [cytosol] + dttp c10h13n2o14p3 [mitochondrion]
   Genes: 100769919

445. dATP transport via dTDP antiport
   datp c10h12n5o12p3 [cytosol] + dtdp c10h13n2o11p2 [mitochondrion] → datp c10h12n5o12p3 [mitochondrion] + dtdp c10h13n2o11p2 [cytosol]
   Genes: 100769919

446. dGTP transport via dTDP antiport
   dgtp c10h12n5o13p3 [cytosol] + dtdp c10h13n2o11p2 [mitochondrion] → dgtp c10h12n5o13p3 [mitochondrion] + dtdp c10h13n2o11p2 [cytosol]
   Genes: 100769919

447. dUTP transport via dUDP antiport
   dudp c9h11n2o11p2 [mitochondrion] + dutp c9h11n2o14p3 [cytosol] → dudp c9h11n2o11p2 [cytosol] + dutp c9h11n2o14p3 [mitochondrion]
   Genes: 100769919

448. dUDP transport via ADP antiport
   adp c10h12n5o10p2 [mitochondrion] + dudp c9h11n2o11p2 [cytosol] → adp c10h12n5o10p2 [cytosol] + dudp c9h11n2o11p2 [mitochondrion]
   Genes: 100769919

449. dTTP transport via dUDP antiport
   dudp c9h11n2o11p2 [mitochondrion] + dttp c10h13n2o14p3 [cytosol] → dudp c9h11n2o11p2 [cytosol] + dttp c10h13n2o14p3 [mitochondrion]
   Genes: 100769919

450. dUDP transport via ATP antiport
   atp c10h12n5o13p3 [mitochondrion] + dudp c9h11n2o11p2 [cytosol] → atp c10h12n5o13p3 [cytosol] + dudp c9h11n2o11p2 [mitochondrion]
   Genes: 100769919

451. dATP transport via dUDP antiport
   datp c10h12n5o12p3 [cytosol] + dudp c9h11n2o11p2 [mitochondrion] → datp c10h12n5o12p3 [mitochondrion] + dudp c9h11n2o11p2 [cytosol]
   Genes: 100769919

452. dCTP transport via dUDP antiport
   dctp c9h12n3o13p3 [cytosol] + dudp c9h11n2o11p2 [mitochondrion] → dctp c9h12n3o13p3 [mitochondrion] + dudp c9h11n2o11p2 [cytosol]
   Genes: 100769919

453. dGTP transport via dUDP antiport
   dgtp c10h12n5o13p3 [cytosol] + dudp c9h11n2o11p2 [mitochondrion] → dgtp c10h12n5o13p3 [mitochondrion] + dudp c9h11n2o11p2 [cytosol]
   Genes: 100769919

454. dGDP transport via ATP antiport
   atp c10h12n5o13p3 [mitochondrion] + dgdp c10h12n5o10p2 [cytosol] → atp c10h12n5o13p3 [cytosol] + dgdp c10h12n5o10p2 [mitochondrion]
   Genes: 100769919

455. dUTP transport via dGDP antiport
   dgdp c10h12n5o10p2 [mitochondrion] + dutp c9h11n2o14p3 [cytosol] → dgdp c10h12n5o10p2 [cytosol] + dutp c9h11n2o14p3 [mitochondrion]
   Genes: 100769919

456. Mitochondrial Carrier (MC) TCDB:2.A.29.16.1
   adp c10h12n5o10p2 [mitochondrion] + dgdp c10h12n5o10p2 [cytosol] → adp c10h12n5o10p2 [cytosol] + dgdp c10h12n5o10p2 [mitochondrion]
   Genes: 100769919

457. dTTP transport via dGDP antiport
   dgdp c10h12n5o10p2 [mitochondrion] + dttp c10h13n2o14p3 [cytosol] → dgdp c10h12n5o10p2 [cytosol] + dttp c10h13n2o14p3 [mitochondrion]
   Genes: 100769919

458. dCTP transport via dGDP antiport
   dctp c9h12n3o13p3 [cytosol] + dgdp c10h12n5o10p2 [mitochondrion] → dgdp c10h12n5o10p2 [cytosol] + dctp c9h12n3o13p3 [mitochondrion]
   Genes: 100769919

459. dGTP transport via dGDP antiport
   dgtp c10h12n5o13p3 [cytosol] + dgdp c10h12n5o10p2 [mitochondrion] → dgdp c10h12n5o10p2 [cytosol] + dgtp c10h12n5o13p3 [mitochondrion]
   Genes: 100769919

460. dATP transport via dGDP antiport
   datp c10h12n5o12p3 [cytosol] + dgdp c10h12n5o10p2 [mitochondrion] → dgdp c10h12n5o10p2 [cytosol] + datp c10h12n5o12p3 [mitochondrion]
   Genes: 100769919

461. glycerol-3-phopshate transport, cytoplasm
   glycerol 3-phosphate [mitochondrion] ⇌ glycerol 3-phosphate [cytosol]

462. Glycerol 3 phosphate mitochondrial transport
   phosphate [mitochondrion] + glycerol 3-phosphate [cytosol] → phosphate [cytosol] + glycerol 3-phosphate [mitochondrion]
   Genes: 100765147

463. HMR_2116
   proton [cytosol] + calciol; (+)-vitamin d3 [cytosol] ⇌ proton [mitochondrion] + calciol; (+)-vitamin d3 [mitochondrion]
   Genes: 103159499

464. Vitamin D3 transport from mitochondria
   calciol; (+)-vitamin d3 [mitochondrion] ⇌ calciol; (+)-vitamin d3 [cytosol]
   Genes: 103159499

465. HMR 7758
   proton [cytosol] + choloyl-coa(4-) [cytosol] ⇌ proton [mitochondrion] + choloyl-coa(4-) [mitochondrion]
   Genes: 100761641

466. SameRxns006
   choloyl-coa(4-) [mitochondrion] ⇌ choloyl-coa(4-) [cytosol]

467. magnesium efflux, sodium dependent, mitochondria
   sodium [cytosol] + magnesium [mitochondrion] → sodium (1+) [mitochondrion] + magnesium [cytosol]
   Genes: 100762387

468. magnesium transport (uniport), mitochondria
   magnesium [cytosol] → magnesium [mitochondrion]
   Genes: 100759806

469. TCDB:2.A.1.13.5 TCDB:2.A.1.13.1
   proton [cytosol] + 2-oxobutanoate [cytosol] → proton [mitochondrion] + 2-oxobutanoate [mitochondrion]
   Genes: 100768407 or 100775004

470. TCDB:2.A.1.13.5 TCDB:2.A.1.13.1
   proton [cytosol] + 2-oxobutanoate [mitochondrion] → proton [mitochondrion] + 2-oxobutanoate [cytosol]
   Genes: 100768407 or 100775004

471. Transport reaction
   proton [cytosol] + l-phenylalanine [cytosol] → proton [mitochondrion] + l-phenylalanine [mitochondrion]

472. Transport reaction
   proton [cytosol] + l-phenylalanine [mitochondrion] → proton [mitochondrion] + l-phenylalanine [cytosol]